One subsystem of Path2Models BMID000000142693, a genome-scale metabolic model of Staphylococcus aureus subsp. aureus LGA251: 6 reactions and 7 genes.
The model assigns no subsystems; reactions are grouped by the KEGG pathway of their KEGG reaction, so a group may be only a fragment of its pathway. Arrows are two-way because the pipeline did not curate directions.

1. (S)-3-Hydroxybutanoyl-CoA:NAD+ oxidoreductase, EC 1.1.1.157, 1.1.1.211, 1.1.1.35
   H(+) + NADH(2-) + acetoacetyl-CoA(4-) <-> (S)-3-hydroxybutanoyl-CoA(4-) + NAD(+)  (intracellular)
   Genes: SARLGA251_01960

2. Acetyl-CoA:acetyl-CoA C-acetyltransferase, EC 2.3.1.16, 2.3.1.9
   CoA + acetoacetyl-CoA(4-) <-> 2 acetyl-CoA(4-)  (intracellular)
   Genes: SARLGA251_03160 or SARLGA251_05110

3. D-Lysine:2-oxocarboxylate aminotransferase, EC 2.6.1.21
   a 2-oxocarboxylate + D-lysinium(1+) <-> a D-amino acid + 6-amino-2-oxohexanoic acid zwitterion  (intracellular)
   Genes: SARLGA251_16400

4. 2-Oxoadipate:lipoamde 2-oxidoreductase(decarboxylating and acceptor-succinylating), EC 1.2.4.2
   2 H(+) + 2-oxoadipate(2-) + Enzyme N6-(lipoyl)lysine <-> CO(2) + [Dihydrolipoyllysine-residue succinyltransferase] S-glutaryldihydrolipoyllysine  (intracellular)
   Genes: SARLGA251_13300

5. Glutaryl-CoA:dihydrolipoamide S-succinyltransferase, EC 2.3.1.61
   dihydrolipoylprotein + glutaryl-CoA(5-) <-> CoA + [Dihydrolipoyllysine-residue succinyltransferase] S-glutaryldihydrolipoyllysine  (intracellular)
   Genes: SARLGA251_13290

6. Glutaryl-CoA:(acceptor) 2,3-oxidoreductase (decarboxylating), EC 1.3.8.6, 1.3.99.7
   CO(2) + crotonoyl-CoA(4-) + a reduced electron-transfer flavoprotein <-> Electron-transferring flavoprotein + glutaryl-CoA(5-)  (intracellular)
   Genes: SARLGA251_01970

Genes: SARLGA251_01960, SARLGA251_03160, SARLGA251_05110, SARLGA251_16400, SARLGA251_13300, SARLGA251_01970, SARLGA251_13290

Subsystem: Lysine degradation